Metabolic pathways - Crocuta crocuta (spotted hyena) (part 8 of 11)
KEGG pathway ccru01100
Organism: Crocuta crocuta (spotted hyena) (Eukaryotes > Animals > Mammals > Carnivora)
Derived from the reference map by orthology, which does not show that the pathway is active here.
Only part of this genome's gene assignments is listed here.

## Further reactions
* 7,8-Dihydrobiopterin <=> Sepiapterin. 7,8-Dihydrobiopterin + NADP+ <=> Sepiapterin + NADPH + H+ (R02975, EC 1.1.1.153). Catalysed by sepiapterin reductase: SPR.
* Tetrahydrobiopterin <=> Dihydrobiopterin. Dihydrobiopterin + NADPH + H+ <=> Tetrahydrobiopterin + NADP+ (R01794, EC 1.5.1.34). Catalysed by dihydropteridine reductase: QDPR.
* 4a-Hydroxytetrahydrobiopterin <=> Dihydrobiopterin. 4a-Hydroxytetrahydrobiopterin <=> Dihydrobiopterin + H2O (R04734, EC 4.2.1.96). Catalysed by 4a-hydroxytetrahydrobiopterin dehydratase: PCBD2 (144235207), PCBD1 (144243452).
* Tetrahydrobiopterin <=> 4a-Hydroxytetrahydrobiopterin. L-Tyrosine + Tetrahydrobiopterin + Oxygen <=> 3,4-Dihydroxy-L-phenylalanine + 4a-Hydroxytetrahydrobiopterin (R07212, EC 1.14.16.2). Catalysed by tyrosine 3-monooxygenase: TH.
* Tetrahydrobiopterin <=> 4a-Hydroxytetrahydrobiopterin. L-Tryptophan + Tetrahydrobiopterin + Oxygen <=> 5-Hydroxy-L-tryptophan + 4a-Hydroxytetrahydrobiopterin (R07213, EC 1.14.16.4). Catalysed by tryptophan 5-monooxygenase: TPH1, TPH2.
* Tetrahydrobiopterin <=> 6-(1'-Hydroxy-2'-oxopropyl)-tetrahydropterin. Tetrahydrobiopterin + NADP+ <=> 6-(1'-Hydroxy-2'-oxopropyl)-tetrahydropterin + NADPH + H+ (R11764, EC 1.1.1.21). Catalysed by aldehyde reductase: AKR1B1.
* 6-(1'-Hydroxy-2'-oxopropyl)-tetrahydropterin <=> 6-Pyruvoyltetrahydropterin. 6-(1'-Hydroxy-2'-oxopropyl)-tetrahydropterin + NADP+ <=> 6-Pyruvoyltetrahydropterin + NADPH + H+ (R11763, EC 1.1.1.153, 1.1.1.213). Catalysed by sepiapterin reductase: SPR; aldo-keto reductase family 1 member C3: 144226934.
* Tetrahydrobiopterin <=> 7,8-Dihydrobiopterin. Tetrahydrobiopterin + NADP+ <=> 7,8-Dihydrobiopterin + NADPH + H+ (R11765, EC 1.5.1.3). Catalysed by dihydrofolate reductase: DHFR.
* Naringenin <=> Naringenin 7-O-beta-D-glucoside. Naringenin 7-O-beta-D-glucoside + H2O <=> Naringenin + beta-D-Glucose (R13081, EC 3.2.1.21). Catalysed by beta-glucosidase: 144220294.
* N-Acetylneuraminate <=> N-Acetyl-D-mannosamine. N-Acetylneuraminate <=> N-Acetyl-D-mannosamine + Pyruvate (R01811, EC 4.1.3.3). Catalysed by N-acetylneuraminate lyase: NPL (144230884).
* Tyramine <=> 4-Hydroxyphenylacetaldehyde. Tyramine + H2O + Oxygen <=> 4-Hydroxyphenylacetaldehyde + Ammonia + Hydrogen peroxide (R02382, EC 1.4.3.4). Catalysed by monoamine oxidase: MAOB, MAOA.
* Very-long-chain acyl-CoA <=> Very-long-chain trans-2,3-dehydroacyl-CoA. Very-long-chain acyl-CoA + NADP+ <=> Very-long-chain trans-2,3-dehydroacyl-CoA + NADPH + H+ (R10828, EC 1.3.1.93). Catalysed by very-long-chain enoyl-CoA reductase: TECR (144232513).
* (S)-4-Hydroxymandelonitrile <=> Dhurrin. Dhurrin + H2O <=> (S)-4-Hydroxymandelonitrile + beta-D-Glucose (R10035, EC 3.2.1.21). Catalysed by beta-glucosidase: 144220294.
* Sphinganine <=> Sphinganine 1-phosphate. ATP + Sphinganine <=> ADP + Sphinganine 1-phosphate (R02976, EC 2.7.1.91). Catalysed by sphingosine kinase: SPHK2, SPHK1.
* Sphinganine 1-phosphate <=> Ethanolamine phosphate. Sphinganine 1-phosphate <=> Ethanolamine phosphate + Hexadecanal (R02464, EC 4.1.2.27). Catalysed by sphinganine-1-phosphate aldolase: SGPL1.
* Ethanolamine phosphate <=> Acetaldehyde. Ethanolamine phosphate + H2O <=> Acetaldehyde + Ammonia + Orthophosphate (R00748, EC 4.2.3.2). Catalysed by ethanolamine-phosphate phospho-lyase: ETNPPL (144243424).
* Sphinganine <=> Dihydroceramide. Dihydroceramide + H2O <=> Fatty acid + Sphinganine (R06518, EC 3.5.1.23). Catalysed by dihydroceramidase: ACER3 (144234260); acid ceramidase: ASAH1; neutral ceramidase: ASAH2.
* Sphinganine <=> Sphinganine 1-phosphate. Sphinganine 1-phosphate + H2O <=> Sphinganine + Orthophosphate (R06520, EC 3.1.3.4). Catalysed by phospholipid phosphatase: PLPP2, PLPP3, PLPP1; sphingosine-1-phosphate phosphatase 1: SGPP1 (144234061); sphingosine-1-phosphate phosphotase 2: SGPP2 (144218642).
* Phytosphingosine <=> Phytoceramide. Phytoceramide + H2O <=> Fatty acid + Phytosphingosine (R06528, EC 3.5.1.23). Catalysed by acid ceramidase: ASAH1; neutral ceramidase: ASAH2.
* N-Acylsphingosine <=> Ceramide 1-phosphate. ATP + N-Acylsphingosine <=> ADP + Ceramide 1-phosphate (R01495, EC 2.7.1.138). Catalysed by ceramide kinase: CERK (144226505).
* N-Acylsphingosine <=> Sphingosine. Acyl-CoA + Sphingosine <=> CoA + N-Acylsphingosine (R01496, EC 2.3.1.297, 2.3.1.298, 2.3.1.299). Catalysed by sphingoid base N-stearoyltransferase: CERS1; very-long-chain ceramide synthase: CERS4, CERS2; very-long-chain ceramide synthase / ultra-long-chain ceramide synthase: CERS3.
* Sphingosine <=> Psychosine. UDP-alpha-D-galactose + Sphingosine <=> UDP + Psychosine (R01928, EC 2.4.1.47). Catalysed by ceramide galactosyltransferase: UGT8.
* Sphingosine <=> Sphingosine 1-phosphate. Sphingosine 1-phosphate + H2O <=> Sphingosine + Orthophosphate (R06521, EC 3.1.3.4). Catalysed by phospholipid phosphatase: PLPP2, PLPP3, PLPP1; sphingosine-1-phosphate phosphatase 1: SGPP1; sphingosine-1-phosphate phosphotase 2: SGPP2.
* Sphingosine <=> Psychosine. Psychosine + H2O <=> D-Galactose + Sphingosine (R13179, EC 3.2.1.46). Catalysed by galactosylceramidase: GALC (144245432).
* N-Acylsphingosine <=> Glucosylceramide. Glucosylceramide + H2O <=> D-Glucose + N-Acylsphingosine (R01498, EC 3.2.1.45). Catalysed by glucosylceramidase: GBA1 (144231630); non-lysosomal glucosylceramidase: GBA2 (144225067).
* N-Acylsphingosine <=> Sphingomyelin. Sphingomyelin + H2O <=> N-Acylsphingosine + Choline phosphate (R02541, EC 3.1.4.12). Catalysed by sphingomyelin phosphodiesterase: SMPD1 (144227792); sphingomyelin phosphodiesterase 2: SMPD2 (144244635); sphingomyelin phosphodiesterase 3: SMPD3 (144224576); sphingomyelin phosphodiesterase 4: SMPD4 (144216464); ectonucleotide pyrophosphatase/phosphodiesterase family member 7: ENPP7 (144225183), 144230409.
* N-Acylsphingosine <=> Galactosylceramide. Galactosylceramide + H2O <=> D-Galactose + N-Acylsphingosine (R03617, EC 3.2.1.46). Catalysed by galactosylceramidase: GALC.
* Galactosylceramide <=> GM4. Galactosylceramide + N-Acetylneuraminate <=> GM4 + H2O (R04018, EC 3.2.1.18). Catalysed by sialidase-1: NEU1 (144228988); sialidase-2/3/4: NEU4 (144227090), NEU2 (144227314), NEU3 (144241836).
* Galactosylceramide <=> Sulfatide. Sulfatide + H2O <=> Galactosylceramide + Sulfate (R04856, EC 3.1.6.8). Catalysed by arylsulfatase A: ARSA (144226625).
* N-Acylsphingosine <=> Ceramide 1-phosphate. Ceramide 1-phosphate + H2O <=> N-Acylsphingosine + Orthophosphate (R06522, EC 3.1.3.4). Catalysed by phospholipid phosphatase: PLPP2, PLPP3, PLPP1; sphingosine-1-phosphate phosphatase 1: SGPP1; sphingosine-1-phosphate phosphotase 2: SGPP2.
* N-Acylsphingosine <=> Sphingomyelin. N-Acylsphingosine + Phosphatidylcholine <=> Sphingomyelin + 1,2-Diacyl-sn-glycerol (R08969, EC 2.7.8.27). Catalysed by sphingomyelin synthase / ceramide phosphoethanolamine synthase / phosphatidylethanolamine phospholipase C: SGMS1 (144224307), SGMS2 (144243421).
* S-(Hydroxymethyl)glutathione <=> S-Formylglutathione. S-(Hydroxymethyl)glutathione + NAD+ <=> S-Formylglutathione + NADH + H+ (R06983, EC 1.1.1.284). Catalysed by S-(hydroxymethyl)glutathione dehydrogenase / alcohol dehydrogenase: ADH5.
* S-Formylglutathione <=> Formate. S-Formylglutathione + H2O <=> Formate + Glutathione (R00527, EC 3.1.2.12). Catalysed by S-formylglutathione hydrolase: ESD (144243645).
* (GlcNAc)2 (Man)5 (Asn)1 <=> (GlcNAc)3 (Man)5 (Asn)1. UDP-N-acetyl-D-glucosamine + G00012 <=> UDP + G00013 (R05983, EC 2.4.1.101). Catalysed by alpha-1,3-mannosyl-glycoprotein beta-1,2-N-acetylglucosaminyltransferase: MGAT1 (144234127).
* (GalNAc)2 (GlcA)1 (S)2 <=> DWA-2. G12336 + H2O <=> DWA-2 + N-Acetylgalactosamine 4-sulfate (R07825, EC 3.2.1.35). Catalysed by hyaluronoglucosaminidase: SPAM1, HYAL4, 144239291, HYAL1, HYAL3, HYAL2.
* Molybdoenzyme molybdenum cofactor <=> Thio-molybdenum cofactor. Molybdoenzyme molybdenum cofactor + L-Cysteine + Reduced acceptor + H+ <=> Thio-molybdenum cofactor + L-Alanine + H2O + Acceptor (R11583, EC 2.8.1.9). Catalysed by molybdenum cofactor sulfurtransferase: MOCOS (144223095).
* Dopamine <=> 3,4-Dihydroxyphenylacetaldehyde. Dopamine + H2O + Oxygen <=> 3,4-Dihydroxyphenylacetaldehyde + Ammonia + Hydrogen peroxide (R04300, EC 1.4.3.4). Catalysed by monoamine oxidase: MAOB, MAOA.
* Dopamine <=> 3-Methoxytyramine. S-Adenosyl-L-methionine + Dopamine <=> S-Adenosyl-L-homocysteine + 3-Methoxytyramine (R04301, EC 2.1.1.6). Catalysed by catechol O-methyltransferase: COMT (144216494), TOMT (144230019).
* 3-Methoxytyramine <=> 3-Methoxy-4-hydroxyphenylacetaldehyde. 3-Methoxytyramine + H2O + Oxygen <=> 3-Methoxy-4-hydroxyphenylacetaldehyde + Hydrogen peroxide + Ammonia (R04890, EC 1.4.3.4). Catalysed by monoamine oxidase: MAOB, MAOA.
* 3-Methoxy-4-hydroxyphenylacetaldehyde <=> Homovanillate. 3-Methoxy-4-hydroxyphenylacetaldehyde + NAD+ + H2O <=> Homovanillate + NADH + H+ (R04888, EC 1.2.1.5). Catalysed by aldehyde dehydrogenase (NAD(P)+): 144217163.
* Homovanillate <=> 3,4-Dihydroxyphenylacetate. S-Adenosyl-L-methionine + 3,4-Dihydroxyphenylacetate <=> S-Adenosyl-L-homocysteine + Homovanillate (R03304, EC 2.1.1.6). Catalysed by catechol O-methyltransferase: COMT, TOMT.
* 3-Methoxy-4-hydroxyphenylacetaldehyde <=> Homovanillate. 3-Methoxy-4-hydroxyphenylacetaldehyde + NADP+ + H2O <=> Homovanillate + NADPH + H+ (R04889, EC 1.2.1.5). Catalysed by aldehyde dehydrogenase (NAD(P)+): 144217163.
* gamma-L-Glutamyl-L-cysteine <=> 5-Oxoproline + L-Cysteine (R02743, EC 4.3.2.9). Catalysed by gamma-glutamylcyclotransferase: GGCT (144240956).
* 5-Oxoproline <=> L-Glutamate. ATP + 5-Oxoproline + 2 H2O <=> ADP + Orthophosphate + L-Glutamate (R00251, EC 3.5.2.9). Catalysed by 5-oxoprolinase (ATP-hydrolysing): OPLAH (144226667).
* Propanoate <=> Propanoyl-CoA. ATP + Propanoate + CoA <=> AMP + Diphosphate + Propanoyl-CoA (R00925, EC 6.2.1.1, 6.2.1.17). Catalysed by acetyl-CoA synthetase: ACSS1, ACSS2; propionyl-CoA synthetase: ACSS3 (144236568).
* D-Tagatose 6-phosphate <=> D-Tagatose 1,6-bisphosphate. D-Tagatose 6-phosphate + ATP <=> D-Tagatose 1,6-bisphosphate + ADP (R03236, EC 2.7.1.11). Catalysed by 6-phosphofructokinase 1: PFKM, PFKL, PFKP.
* D-Tagatose 6-phosphate <=> D-Tagatose 1,6-bisphosphate. CTP + D-Tagatose 6-phosphate <=> CDP + D-Tagatose 1,6-bisphosphate (R03237, EC 2.7.1.11). Catalysed by 6-phosphofructokinase 1: PFKM, PFKL, PFKP.
* D-Tagatose 6-phosphate <=> D-Tagatose 1,6-bisphosphate. UTP + D-Tagatose 6-phosphate <=> UDP + D-Tagatose 1,6-bisphosphate (R03238, EC 2.7.1.11). Catalysed by 6-phosphofructokinase 1: PFKM, PFKL, PFKP.
* D-Tagatose 6-phosphate <=> D-Tagatose 1,6-bisphosphate. ITP + D-Tagatose 6-phosphate <=> IDP + D-Tagatose 1,6-bisphosphate (R03239, EC 2.7.1.11). Catalysed by 6-phosphofructokinase 1: PFKM, PFKL, PFKP.
* D-myo-Inositol 1,4,5-trisphosphate <=> 1D-myo-Inositol 1,4-bisphosphate. D-myo-Inositol 1,4,5-trisphosphate + H2O <=> 1D-myo-Inositol 1,4-bisphosphate + Orthophosphate (R03394, EC 3.1.3.56). Catalysed by inositol polyphosphate 5-phosphatase INPP5J/K: INPP5K, INPP5J.
* myo-Inositol 4-phosphate <=> myo-Inositol. myo-Inositol 4-phosphate + H2O <=> myo-Inositol + Orthophosphate (R01186, EC 3.1.3.25). Catalysed by myo-inositol-1(or 4)-monophosphatase: 144216789, IMPA1, IMPA2.
* D-myo-Inositol 1,4,5-trisphosphate <=> 1D-myo-Inositol 1,3,4,5-tetrakisphosphate. 1D-myo-Inositol 1,3,4,5-tetrakisphosphate + H2O <=> D-myo-Inositol 1,4,5-trisphosphate + Orthophosphate (R03434, EC 3.1.3.62). Catalysed by multiple inositol-polyphosphate phosphatase / 2,3-bisphosphoglycerate 3-phosphatase: MINPP1.
* 1D-myo-Inositol 1,3,4,5-tetrakisphosphate <=> 1D-myo-Inositol 1,3,4-trisphosphate. ATP + 1D-myo-Inositol 1,3,4-trisphosphate <=> ADP + 1D-myo-Inositol 1,3,4,5-tetrakisphosphate (R03428, EC 2.7.1.159). Catalysed by inositol-1,3,4-trisphosphate 5/6-kinase / inositol-tetrakisphosphate 1-kinase: ITPK1.
* D-myo-Inositol 1,4,5-trisphosphate <=> 1D-myo-Inositol 1,4,5,6-tetrakisphosphate. ATP + D-myo-Inositol 1,4,5-trisphosphate <=> ADP + 1D-myo-Inositol 1,4,5,6-tetrakisphosphate (R05800, EC 2.7.1.151). Catalysed by inositol-polyphosphate multikinase: IPMK.
* 1D-myo-Inositol 1,4,5,6-tetrakisphosphate <=> 1D-myo-Inositol 1,3,4,5,6-pentakisphosphate. ATP + 1D-myo-Inositol 1,4,5,6-tetrakisphosphate <=> ADP + 1D-myo-Inositol 1,3,4,5,6-pentakisphosphate (R05801, EC 2.7.1.151). Catalysed by inositol-polyphosphate multikinase: IPMK.
* 4-Aminobutyraldehyde <=> 4-Aminobutanoate. 4-Aminobutyraldehyde + NADP+ + H2O <=> 4-Aminobutanoate + NADPH + H+ (R01986, EC 1.2.1.3). Catalysed by aldehyde dehydrogenase (NAD+): ALDH3A2, ALDH16A1, ALDH2, ALDH1B1; aldehyde dehydrogenase family 9 member A1: ALDH9A1; aldehyde dehydrogenase family 7 member A1: ALDH7A1.
* 4-Aminobutyraldehyde <=> 4-Aminobutanoate. 4-Aminobutyraldehyde + NAD+ + H2O <=> 4-Aminobutanoate + NADH + H+ (R02549, EC 1.2.1.3). Catalysed by aldehyde dehydrogenase (NAD+): ALDH3A2, ALDH16A1, ALDH2, ALDH1B1; aldehyde dehydrogenase family 9 member A1: ALDH9A1; aldehyde dehydrogenase family 7 member A1: ALDH7A1.
* Spermidine <=> Spermine. S-Adenosylmethioninamine + Spermidine <=> 5'-Methylthioadenosine + Spermine (R02869, EC 2.5.1.22). Catalysed by spermine synthase: SMS (144236841).
* 5-Hydroxy-L-tryptophan <=> 5-Hydroxy-N-formylkynurenine. 5-Hydroxy-L-tryptophan + Oxygen <=> 5-Hydroxy-N-formylkynurenine (R02702, EC 1.13.11.52). Catalysed by indoleamine 2,3-dioxygenase: IDO2, IDO1.
* L-Noradrenaline <=> 3,4-Dihydroxymandelaldehyde. L-Noradrenaline + H2O + Oxygen <=> 3,4-Dihydroxymandelaldehyde + Ammonia + Hydrogen peroxide (R02532, EC 1.4.3.4). Catalysed by monoamine oxidase: MAOB, MAOA.
* 3,4-Dihydroxymandelaldehyde <=> L-Adrenaline. L-Adrenaline + H2O + Oxygen <=> 3,4-Dihydroxymandelaldehyde + Methylamine + Hydrogen peroxide (R02919, EC 1.4.3.4). Catalysed by monoamine oxidase: MAOB, MAOA.
* L-Adrenaline <=> L-Metanephrine. S-Adenosyl-L-methionine + L-Adrenaline <=> S-Adenosyl-L-homocysteine + L-Metanephrine (R02920, EC 2.1.1.6). Catalysed by catechol O-methyltransferase: COMT, TOMT.
* L-Metanephrine <=> 3-Methoxy-4-hydroxyphenylglycolaldehyde. L-Metanephrine + H2O + Oxygen <=> 3-Methoxy-4-hydroxyphenylglycolaldehyde + Hydrogen peroxide + Methylamine (R04894, EC 1.4.3.4). Catalysed by monoamine oxidase: MAOB, MAOA.
* 3-Methoxy-4-hydroxyphenylglycolaldehyde <=> 3-Methoxy-4-hydroxymandelate. 3-Methoxy-4-hydroxyphenylglycolaldehyde + NAD+ + H2O <=> 3-Methoxy-4-hydroxymandelate + NADH + H+ (R04891, EC 1.2.1.5). Catalysed by aldehyde dehydrogenase (NAD(P)+): 144217163.
* 3-Methoxy-4-hydroxyphenylglycolaldehyde <=> 3-Methoxy-4-hydroxymandelate. 3-Methoxy-4-hydroxyphenylglycolaldehyde + NADP+ + H2O <=> 3-Methoxy-4-hydroxymandelate + NADPH + H+ (R04892, EC 1.2.1.5). Catalysed by aldehyde dehydrogenase (NAD(P)+): 144217163.
* 3,4-Dihydroxymandelaldehyde <=> 3,4-Dihydroxyphenylethyleneglycol. 3,4-Dihydroxyphenylethyleneglycol + NAD+ <=> 3,4-Dihydroxymandelaldehyde + NADH + H+ (R04880, EC 1.1.1.1). Catalysed by S-(hydroxymethyl)glutathione dehydrogenase / alcohol dehydrogenase: ADH5; alcohol dehydrogenase 4: 144230114.
* 3,4-Dihydroxyphenylethyleneglycol <=> 3-Methoxy-4-hydroxyphenylethyleneglycol. S-Adenosyl-L-methionine + 3,4-Dihydroxyphenylethyleneglycol <=> S-Adenosyl-L-homocysteine + 3-Methoxy-4-hydroxyphenylethyleneglycol (R04881, EC 2.1.1.6). Catalysed by catechol O-methyltransferase: COMT, TOMT.
* 3,4-Dihydroxymandelaldehyde <=> 3,4-Dihydroxymandelate. 3,4-Dihydroxymandelaldehyde + NAD+ + H2O <=> 3,4-Dihydroxymandelate + NADH + H+ (R04882, EC 1.2.1.5). Catalysed by aldehyde dehydrogenase (NAD(P)+): 144217163.
* 3,4-Dihydroxymandelate <=> 3-Methoxy-4-hydroxymandelate. S-Adenosyl-L-methionine + 3,4-Dihydroxymandelate <=> S-Adenosyl-L-homocysteine + 3-Methoxy-4-hydroxymandelate (R04887, EC 2.1.1.6). Catalysed by catechol O-methyltransferase: COMT, TOMT.
* 3,4-Dihydroxymandelaldehyde <=> 3,4-Dihydroxymandelate. 3,4-Dihydroxymandelaldehyde + NADP+ + H2O <=> 3,4-Dihydroxymandelate + NADPH + H+ (R04883, EC 1.2.1.5). Catalysed by aldehyde dehydrogenase (NAD(P)+): 144217163.
* L-Noradrenaline <=> L-Normetanephrine. S-Adenosyl-L-methionine + L-Noradrenaline <=> S-Adenosyl-L-homocysteine + L-Normetanephrine (R02534, EC 2.1.1.6). Catalysed by catechol O-methyltransferase: COMT, TOMT.
* L-Normetanephrine <=> 3-Methoxy-4-hydroxyphenylglycolaldehyde. L-Normetanephrine + H2O + Oxygen <=> 3-Methoxy-4-hydroxyphenylglycolaldehyde + Ammonia + Hydrogen peroxide (R04893, EC 1.4.3.4). Catalysed by monoamine oxidase: MAOB, MAOA.
* 3'-Phosphoadenylyl sulfate <=> Adenylyl sulfate. 3'-Phosphoadenylyl sulfate + H2O <=> Adenylyl sulfate + Orthophosphate (R00508, EC 3.1.3.7). Catalysed by 3'(2'), 5'-bisphosphate nucleotidase: BPNT1 (144227816); Golgi-resident PAP phosphatase: BPNT2 (144221344).
* D-Galactose <=> Galactitol. D-Galactose + NADH + H+ <=> Galactitol + NAD+ (R01093, EC 1.1.1.21). Catalysed by aldehyde reductase: AKR1B1.
* D-Galactose <=> Galactitol. D-Galactose + NADPH + H+ <=> Galactitol + NADP+ (R01095, EC 1.1.1.21). Catalysed by aldehyde reductase: AKR1B1.
* UDP-alpha-D-galactose <=> Lactose. UDP-alpha-D-galactose + D-Glucose <=> UDP + Lactose (R00503, EC 2.4.1.22). Catalysed by alpha-lactalbumin: LALBA (144222871); beta-1,4-galactosyltransferase 1: B4GALT1; beta-1,4-galactosyltransferase 2: B4GALT2.
* Lactose <=> alpha-D-Glucose + D-Galactose. Lactose + H2O <=> alpha-D-Glucose + D-Galactose (R01678, EC 3.2.1.108, 3.2.1.23). Catalysed by lactase-phlorizin hydrolase: LCT (144218058); beta-galactosidase: GLB1.
* Raffinose <=> Sucrose. Raffinose + H2O <=> D-Galactose + Sucrose (R01103, EC 3.2.1.22). Catalysed by alpha-galactosidase: GLA (144241817).
* Melibiose <=> D-Glucose. Melibiose + H2O <=> D-Galactose + D-Glucose (R01101, EC 3.2.1.22). Catalysed by alpha-galactosidase: GLA.
* D-Gal alpha 1->6D-Gal alpha 1->6D-Glucose <=> D-Galactose. D-Gal alpha 1->6D-Gal alpha 1->6D-Glucose + H2O <=> D-Galactose + Melibiose (R05549, EC 3.2.1.22). Catalysed by alpha-galactosidase: GLA.
* Raffinose <=> Stachyose. Stachyose + H2O <=> Raffinose + D-Galactose (R03634, EC 3.2.1.22). Catalysed by alpha-galactosidase: GLA.
* 1-Alkyl-2-acylglycerol <=> 1-Alkyl-2-acylglycerophosphoethanolamine. CDP-ethanolamine + 1-Alkyl-2-acylglycerol <=> CMP + 1-Alkyl-2-acylglycerophosphoethanolamine (R06364, EC 2.7.8.1). Catalysed by choline/ethanolamine phosphotransferase: CEPT1.
* sn-Glycerol 3-phosphate <=> Glycerone phosphate. sn-Glycerol 3-phosphate + NAD+ <=> Glycerone phosphate + NADH + H+ (R00842, EC 1.1.1.8). Catalysed by glycerol-3-phosphate dehydrogenase (NAD+): GPD1 (144222751), GPD1L (144223013).
* sn-Glycerol 3-phosphate <=> Glycerol. ATP + Glycerol <=> ADP + sn-Glycerol 3-phosphate (R00847, EC 2.7.1.30). Catalysed by glycerol kinase: GK (144216047), 144240377.
* sn-Glycerol 3-phosphate <=> Glycerone phosphate. sn-Glycerol 3-phosphate + FAD <=> Glycerone phosphate + FADH2 (R00848, EC 1.1.5.3). Catalysed by glycerol-3-phosphate dehydrogenase: GPD2 (144234426).
* Acylglycerone phosphate <=> O-Alkylglycerone phosphate. Acylglycerone phosphate + Long-chain alcohol <=> O-Alkylglycerone phosphate + Long-chain acid anion (R04311, EC 2.5.1.26). Catalysed by alkyldihydroxyacetonephosphate synthase: AGPS (144241708).
* 1-Alkyl-2-acetyl-sn-glycerol <=> 2-Acetyl-1-alkyl-sn-glycero-3-phosphocholine. CDP-choline + 1-Alkyl-2-acetyl-sn-glycerol <=> CMP + 2-Acetyl-1-alkyl-sn-glycero-3-phosphocholine (R04321, EC 2.7.8.2). Catalysed by choline/ethanolamine phosphotransferase: CEPT1.
* 2-Acetyl-1-alkyl-sn-glycero-3-phosphocholine <=> 1-Organyl-2-lyso-sn-glycero-3-phosphocholine. Acetyl-CoA + 1-Organyl-2-lyso-sn-glycero-3-phosphocholine <=> CoA + 2-Acetyl-1-alkyl-sn-glycero-3-phosphocholine (R03437, EC 2.3.1.67). Catalysed by lysophosphatidylcholine acyltransferase / lyso-PAF acetyltransferase: LPCAT1 (144219383), LPCAT2 (144220970); lysophospholipid acyltransferase: LPCAT4 (144237951).
* 1-Organyl-2-lyso-sn-glycero-3-phosphocholine <=> 1-Radyl-2-acyl-sn-glycero-3-phosphocholine. Acyl-CoA + 1-Organyl-2-lyso-sn-glycero-3-phosphocholine <=> CoA + 1-Radyl-2-acyl-sn-glycero-3-phosphocholine (R03438, EC 2.3.1.23). Catalysed by lysophosphatidylcholine acyltransferase / lyso-PAF acetyltransferase: LPCAT1, LPCAT2.
* 1-Organyl-2-lyso-sn-glycero-3-phosphocholine <=> 1-Radyl-2-acyl-sn-glycero-3-phosphocholine. 1-Radyl-2-acyl-sn-glycero-3-phosphocholine + H2O <=> 1-Organyl-2-lyso-sn-glycero-3-phosphocholine + Carboxylate (R07387, EC 3.1.1.4). Catalysed by secretory phospholipase A2: PLA2G3, PLA2G1B, 144239319, PLA2G2F, 144241106, PLA2G2C, 144241314, 144241317, PLA2G12A, PLA2G12B; phospholipase B1, membrane-associated: PLB1; cytosolic phospholipase A2: PLA2G4A, PLA2G4F, PLA2G4E, PLA2G4D, PLA2G4B; calcium-independent phospholipase A2: PLA2G6.
* 2-Acetyl-1-alkyl-sn-glycero-3-phosphocholine <=> 1-Organyl-2-lyso-sn-glycero-3-phosphocholine. 2-Acetyl-1-alkyl-sn-glycero-3-phosphocholine + H2O <=> 1-Organyl-2-lyso-sn-glycero-3-phosphocholine + Acetate (R04452, EC 3.1.1.47). Catalysed by platelet-activating factor acetylhydrolase IB subunit beta/gamma: PAFAH1B3 (144234837), PAFAH1B2 (144242550).
* 1,2-Diacyl-sn-glycerol <=> Phosphatidate. ATP + 1,2-Diacyl-sn-glycerol <=> ADP + Phosphatidate (R02240, EC 2.7.1.107). Catalysed by diacylglycerol kinase (ATP): DGKQ (144220370), DGKK (144222546), DGKG (144223610), DGKA (144226158), DGKB (144226303), DGKD (144226346), DGKE (144230573), DGKH (144232829), DGKZ (144234168), DGKI (144245688).
* N-Acetyl-D-glucosamine 6-phosphate <=> D-Glucosamine 6-phosphate. N-Acetyl-D-glucosamine 6-phosphate + H2O <=> D-Glucosamine 6-phosphate + Acetate (R02059, EC 3.5.1.25). Catalysed by N-acetylglucosamine-6-phosphate deacetylase: AMDHD2 (144230438).
* cis-4-Hydroxy-D-proline <=> 1-Pyrroline-4-hydroxy-2-carboxylate. cis-4-Hydroxy-D-proline + Oxygen <=> 1-Pyrroline-4-hydroxy-2-carboxylate + Hydrogen peroxide (R04221, EC 1.4.3.3). Catalysed by D-amino-acid oxidase: DAO.
* 3-(Methylthio)propanoate <=> 1,2-Dihydroxy-5-(methylthio)pent-1-en-3-one. 1,2-Dihydroxy-5-(methylthio)pent-1-en-3-one + Oxygen <=> 3-(Methylthio)propanoate + Formate + CO (R07363, EC 1.13.11.53). Catalysed by 1,2-dihydroxy-3-keto-5-methylthiopentene dioxygenase: ADI1.
* Ethylene oxide <=> Ethylene glycol. Ethylene oxide + H2O <=> Ethylene glycol (R05842, EC 3.3.2.10). Catalysed by soluble epoxide hydrolase / lipid-phosphate phosphatase: EPHX2 (144236097).
* Phytic acid <=> 1-Diphosinositol pentakisphosphate. ATP + Phytic acid <=> ADP + 1-Diphosinositol pentakisphosphate (R05799, EC 2.7.4.24). Catalysed by inositol-hexakisphosphate/diphosphoinositol-pentakisphosphate 1-kinase: PPIP5K2 (144225974), PPIP5K1 (144231904).
* 1-Diphosinositol pentakisphosphate <=> 1D-myo-Inositol 1,5-bis(diphosphate) 2,3,4,6-tetrakisphosphate. ATP + 1-Diphosinositol pentakisphosphate <=> ADP + 1D-myo-Inositol 1,5-bis(diphosphate) 2,3,4,6-tetrakisphosphate (R10548, EC 2.7.4.21). Catalysed by inositol-hexakisphosphate 5-kinase: IP6K3 (144223969), IP6K1 (144242138), IP6K2 (144242170).
* Phytic acid <=> 5-PP-InsP5. ATP + Phytic acid <=> ADP + 5-PP-InsP5 (R09087, EC 2.7.4.21). Catalysed by inositol-hexakisphosphate 5-kinase: IP6K3, IP6K1, IP6K2.
* 5-PP-InsP5 <=> 1D-myo-Inositol 1,5-bis(diphosphate) 2,3,4,6-tetrakisphosphate. ATP + 5-PP-InsP5 <=> ADP + 1D-myo-Inositol 1,5-bis(diphosphate) 2,3,4,6-tetrakisphosphate (R08964, EC 2.7.4.24). Catalysed by inositol-hexakisphosphate/diphosphoinositol-pentakisphosphate 1-kinase: PPIP5K2, PPIP5K1.
* Calcidiol <=> Secalciferol. Calcidiol + 2 Reduced adrenal ferredoxin + 2 H+ + Oxygen <=> Secalciferol + 2 Oxidized adrenal ferredoxin + H2O (R09516, EC 1.14.15.16). Catalysed by vitamin D3 24-hydroxylase: CYP24A1 (144243334).
* Calcitriol <=> Calcitetrol. Calcitriol + 2 Reduced adrenal ferredoxin + 2 H+ + Oxygen <=> Calcitetrol + 2 Oxidized adrenal ferredoxin + H2O (R09515, EC 1.14.15.16). Catalysed by vitamin D3 24-hydroxylase: CYP24A1.
* 1-Acylglycerol <=> 1-Acyl-sn-glycerol 3-phosphate. ATP + 1-Acylglycerol <=> ADP + 1-Acyl-sn-glycerol 3-phosphate (R02757, EC 2.7.1.94). Catalysed by acylglycerol kinase: AGK (144245710).
* 1-Acylglycerol <=> 1,2-Diacyl-sn-glycerol. Acyl-CoA + 1-Acylglycerol <=> CoA + 1,2-Diacyl-sn-glycerol (R03755, EC 2.3.1.22). Catalysed by 2-acylglycerol O-acyltransferase 2: MOGAT2 (144241742); 2-acylglycerol O-acyltransferase 1: MOGAT1 (144218745).
* 1-Acylglycerol <=> 1,2-Diacyl-sn-glycerol. 2,3-Dehydroacyl-CoA + 1-Acylglycerol <=> CoA + 1,2-Diacyl-sn-glycerol (R03756, EC 2.3.1.22). Catalysed by 2-acylglycerol O-acyltransferase 2: MOGAT2; 2-acylglycerol O-acyltransferase 1: MOGAT1.
* Lactosylceramide <=> Globotriaosylceramide. H2O + Globotriaosylceramide <=> D-Galactose + Lactosylceramide (R05961, EC 3.2.1.22). Catalysed by alpha-galactosidase: GLA.
* Galactosylgloboside <=> Monosialylgalactosylgloboside. CMP-N-acetylneuraminate + Galactosylgloboside <=> CMP + Monosialylgalactosylgloboside (R05967, EC 2.4.3.2). Catalysed by beta-galactoside alpha-2,3-sialyltransferase (sialyltransferase 4A): ST3GAL1; beta-galactoside alpha-2,3-sialyltransferase (sialyltransferase 4B): ST3GAL2.
* Monosialylgalactosylgloboside <=> V3(NeuAc)2-Gb5Cer. Monosialylgalactosylgloboside + CMP-N-acetylneuraminate <=> V3(NeuAc)2-Gb5Cer + CMP (R13175, EC 2.4.3.8). Catalysed by alpha-N-acetylneuraminate alpha-2,8-sialyltransferase (sialyltransferase 8A): ST8SIA1.
* Globoside <=> IV4-alpha-Gal-Gb4Cer. UDP-D-galactose + Globoside <=> UDP + IV4-alpha-Gal-Gb4Cer (R11376, EC 2.4.1.228). Catalysed by lactosylceramide 4-alpha-galactosyltransferase: A4GALT.
* NORint <=> NOR2 antigen. UDP-D-galactose + NORint <=> UDP + NOR2 antigen (R11377, EC 2.4.1.228). Catalysed by lactosylceramide 4-alpha-galactosyltransferase: A4GALT.
* Lactosylceramide <=> iGb3-Cer. UDP-D-galactose + Lactosylceramide <=> UDP + iGb3-Cer (R11320, EC 2.4.1.87). Catalysed by alpha-1,3-galactosyltransferase 2: A3GALT2 (144235864).
* GM3 <=> GM2. UDP-N-acetyl-D-galactosamine + GM3 <=> UDP + GM2 (R05939, EC 2.4.1.92). Catalysed by (N-Acetylneuraminyl)-galactosylglucosylceramide N-acetylgalactosaminyltransferase: B4GALNT1 (144226219).
* GM2 <=> GM1. UDP-D-galactose + GM2 <=> UDP + GM1 (R05941, EC 2.4.1.62). Catalysed by ganglioside galactosyltransferase: B3GALT4 (144224045).
* GM1 <=> GD1a. CMP-N-acetylneuraminate + GM1 <=> CMP + GD1a (R05942, EC 2.4.3.2). Catalysed by beta-galactoside alpha-2,3-sialyltransferase (sialyltransferase 4A): ST3GAL1; beta-galactoside alpha-2,3-sialyltransferase (sialyltransferase 4B): ST3GAL2.
* GD1a <=> GT1a. CMP-N-acetylneuraminate + GD1a <=> CMP + GT1a (R05943, EC 2.4.3.-). Catalysed by alpha-N-acetyl-neuraminate alpha-2,8-sialyltransferase (sialyltransferase 8E): ST8SIA5.
* GM2 <=> GM1. GM1 + H2O <=> GM2 + D-Galactose (R06010, EC 3.2.1.23). Catalysed by beta-galactosidase: GLB1.
* GD3 <=> GD2. UDP-N-acetyl-D-galactosamine + GD3 <=> UDP + GD2 (R05946, EC 2.4.1.92). Catalysed by (N-Acetylneuraminyl)-galactosylglucosylceramide N-acetylgalactosaminyltransferase: B4GALNT1.
* GD2 <=> GD1b. UDP-D-galactose + GD2 <=> UDP + GD1b (R05948, EC 2.4.1.62). Catalysed by ganglioside galactosyltransferase: B3GALT4.
* GD1b <=> GT1b. CMP-N-acetylneuraminate + GD1b <=> CMP + GT1b (R05949, EC 2.4.3.2). Catalysed by beta-galactoside alpha-2,3-sialyltransferase (sialyltransferase 4A): ST3GAL1; beta-galactoside alpha-2,3-sialyltransferase (sialyltransferase 4B): ST3GAL2.
* GT1b <=> GQ1b. CMP-N-acetylneuraminate + GT1b <=> CMP + GQ1b (R05950, EC 2.4.99.-). Catalysed by alpha-N-acetyl-neuraminate alpha-2,8-sialyltransferase (sialyltransferase 8E): ST8SIA5.
* GT3 <=> GT2. UDP-N-acetyl-D-galactosamine + GT3 <=> UDP + GT2 (R05952, EC 2.4.1.92). Catalysed by (N-Acetylneuraminyl)-galactosylglucosylceramide N-acetylgalactosaminyltransferase: B4GALNT1.
* GT2 <=> GT1c. UDP-D-galactose + GT2 <=> UDP + GT1c (R05953, EC 2.4.1.62). Catalysed by ganglioside galactosyltransferase: B3GALT4.
* Choline phosphate <=> Choline. Choline phosphate + H2O <=> Choline + Orthophosphate (R06871, EC 3.1.3.75). Catalysed by phosphoethanolamine/phosphocholine phosphatase: PHOSPHO1 (144242083).
* Phosphatidylethanolamine <=> Phosphatidate. Phosphatidylethanolamine + H2O <=> Ethanolamine + Phosphatidate (R02051, EC 3.1.4.4). Catalysed by phospholipase D1/2: PLD2, PLD1; phospholipase D3/4: PLD3, PLD4.
* Phosphatidylethanolamine <=> Phosphatidylserine. Phosphatidylethanolamine + L-Serine <=> Phosphatidylserine + Ethanolamine (R07376, EC 2.7.8.29). Catalysed by phosphatidylserine synthase 2: PTDSS2 (144239370).
* CDP-diacylglycerol <=> Phosphatidylglycerophosphate. CDP-diacylglycerol + sn-Glycerol 3-phosphate <=> CMP + Phosphatidylglycerophosphate (R01801, EC 2.7.8.5). Catalysed by CDP-diacylglycerol---glycerol-3-phosphate 3-phosphatidyltransferase: PGS1 (144224171).
* CDP-diacylglycerol + Phosphatidylglycerol <=> Cardiolipin. Phosphatidylglycerol + CDP-diacylglycerol <=> Cardiolipin + CMP (R02030, EC 2.7.8.41). Catalysed by cardiolipin synthase (CMP-forming): CRLS1 (144219186).
* D-Glucose 6-phosphate <=> D-Glucose. ATP + D-Glucose <=> ADP + D-Glucose 6-phosphate (R00299, EC 2.7.1.1, 2.7.1.2). Catalysed by hexokinase: HK3, HK2, 144243456, HK1; glucokinase: GCK.
* D-Glucose 6-phosphate <=> D-Glucose. D-Glucose 6-phosphate + H2O <=> D-Glucose + Orthophosphate (R00303, EC 3.1.3.9). Catalysed by glucose-6-phosphatase: G6PC3, G6PC2, G6PC1.
* D-Glucose 6-phosphate <=> D-Fructose 6-phosphate (R00771, EC 5.3.1.9). Catalysed by glucose-6-phosphate isomerase: GPI.
* D-Glucose 6-phosphate <=> 1D-myo-Inositol 3-phosphate (R07324, EC 5.5.1.4). Catalysed by myo-inositol-1-phosphate synthase: ISYNA1 (144242421).
* D-Ornithine <=> 5-Amino-2-oxopentanoic acid. D-Ornithine + H2O + Oxygen <=> 5-Amino-2-oxopentanoic acid + Ammonia + Hydrogen peroxide (R02457, EC 1.4.3.3). Catalysed by D-amino-acid oxidase: DAO.
* Lactosylceramide <=> Glucosylceramide. Lactosylceramide + H2O <=> Glucosylceramide + D-Galactose (R03355, EC 3.2.1.23). Catalysed by beta-galactosidase: GLB1.
* Lactosylceramide <=> GA2. UDP-N-acetyl-D-galactosamine + Lactosylceramide <=> UDP + GA2 (R05938, EC 2.4.1.92). Catalysed by (N-Acetylneuraminyl)-galactosylglucosylceramide N-acetylgalactosaminyltransferase: B4GALNT1.
* GA2 <=> Asialo-GM1. UDP-D-galactose + GA2 <=> UDP + Asialo-GM1 (R05956, EC 2.4.1.62). Catalysed by ganglioside galactosyltransferase: B3GALT4.
* Asialo-GM1 <=> GM1b. CMP-N-acetylneuraminate + Asialo-GM1 <=> CMP + GM1b (R05957, EC 2.4.3.2). Catalysed by beta-galactoside alpha-2,3-sialyltransferase (sialyltransferase 4A): ST3GAL1; beta-galactoside alpha-2,3-sialyltransferase (sialyltransferase 4B): ST3GAL2.
* GM1b <=> GD1c. CMP-N-acetylneuraminate + GM1b <=> CMP + GD1c (R05958). Catalysed by alpha-N-acetyl-neuraminate alpha-2,8-sialyltransferase (sialyltransferase 8E): ST8SIA5.
* Lactosylceramide <=> Lactosylceramide sulfate. 3'-Phosphoadenylyl sulfate + Lactosylceramide <=> Adenosine 3',5'-bisphosphate + Lactosylceramide sulfate (R12960, EC 2.8.2.11). Catalysed by galactosylceramide sulfotransferase: GAL3ST1.
* Lactosylceramide sulfate <=> Gangliotriaosylceramide-II3 sulfate. UDP-N-acetyl-D-galactosamine + Lactosylceramide sulfate <=> UDP + Gangliotriaosylceramide-II3 sulfate (R12962, EC 2.4.1.92). Catalysed by (N-Acetylneuraminyl)-galactosylglucosylceramide N-acetylgalactosaminyltransferase: B4GALNT1.
* Lactosylceramide <=> Lactosylceramide sulfate. Lactosylceramide sulfate + H2O <=> Lactosylceramide + Sulfate (R12961, EC 3.1.6.8). Catalysed by arylsulfatase A: ARSA.
* Glutathione <=> Cys-Gly. Glutathione + H2O <=> Cys-Gly + L-Glutamate (R00494, EC 3.4.19.13). Catalysed by gamma-glutamyltranspeptidase / glutathione hydrolase: GGT6 (144217331), GGT7 (144235717); gamma-glutamyltranspeptidase / glutathione hydrolase / leukotriene-C4 hydrolase: GGT1 (144240806), GGT5 (144240839).
